# Styrene degradation - Achromobacter xylosoxidans NBRC 15126 = ATCC 27061
KEGG pathway axn00643
Organism: Achromobacter xylosoxidans NBRC 15126 = ATCC 27061 (Prokaryotes > Bacteria > Betaproteobacteria > Achromobacter)
Genes are placed on KEGG's reference pathway by orthology. The organism may not use every step.
Only part of this genome's gene assignments is listed here.
Class: Metabolism > Xenobiotics biodegradation and metabolism

[Reactions]
* Homogentisate => 4-Maleylacetoacetate. Homogentisate + Oxygen <=> 4-Maleylacetoacetate (R02519, EC 1.13.11.5). Catalysed by homogentisate 1,2-dioxygenase: AX27061_5344.
* 4-Maleylacetoacetate <=> 4-Fumarylacetoacetate (R03181, EC 5.2.1.2). Catalysed by maleylacetoacetate isomerase: AX27061_1673, AX27061_5471.
* 4-Fumarylacetoacetate => Fumarate + Acetoacetate. Acetoacetate + Fumarate <=> 4-Fumarylacetoacetate + H2O (R01364, EC 3.7.1.2). Catalysed by fumarylacetoacetate (FAA) hydrolase: AX27061_5470.
* Acrylic acid => Propenoyl-CoA. Acetyl-CoA + Acrylic acid <=> Acetate + Propenoyl-CoA (R05509, EC 2.8.3.12). Catalysed by glutaconate CoA-transferase, subunit B: AX27061_4372.
* Acrylamide => Acrylic acid. Acrylic acid + Ammonia <=> Acrylamide + H2O (R05551, EC 3.5.1.4). Catalysed by amidase: AX27061_0388, AX27061_1885, AX27061_3342, AX27061_3474, AX27061_4674, AX27061_5480, AX27061_5485.
* 2-Phenylacetamide => Phenylacetic acid. 2-Phenylacetamide + H2O <=> Phenylacetic acid + Ammonia (R02540, EC 3.5.1.4). Catalysed by amidase: AX27061_0388, AX27061_1885, AX27061_3342, AX27061_3474, AX27061_4674, AX27061_5480, AX27061_5485.
* Phenylacetonitrile => Phenylacetic acid. Phenylacetonitrile + 2 H2O <=> Phenylacetic acid + Ammonia (R07855, EC 3.5.5.1). Catalysed by nitrilase: AX27061_0461, AX27061_1293.
